One subsystem of GCA_010120595.1 (dienerlab/2026_strain_course), a genome-scale metabolic model of an organism or community that the file does not name: 22 reactions.

1. Succinyl-CoA:acetyl-CoA C-acyltransferase, EC 2.3.1.16, 2.3.1.9
   CoA + 3-Oxoadipyl-CoA -> Acetyl-CoA + Succinyl-CoA  (cytosol)

2. Acetyl-CoA:acetyl-CoA C-acetyltransferase, EC 2.3.1.16, 2.3.1.9
   2 Acetyl-CoA <-> CoA + Acetoacetyl-CoA  (cytosol)

3. acetyl-CoA:propanoyl-CoA 2-C-acetyltransferase, EC 2.3.1.16, 2.3.1.9
   Acetyl-CoA + Propionyl-CoA <-> CoA + 2-Methylacetoacetyl-CoA  (cytosol)

4. butanoyl-CoA:acetyl-CoA C-butanoyltransferase, EC 2.3.1.16, 2.3.1.9
   Acetyl-CoA + Butyryl-CoA <-> CoA + 3-Oxohexanoyl-CoA  (cytosol)

5. Octanoyl-CoA:acetyl-CoA C-acyltransferase, EC 2.3.1.16, 2.3.1.9
   Acetyl-CoA + Octanoyl-CoA <-> CoA + 3-Oxodecanoyl-CoA  (cytosol)

6. myristoyl-CoA:acetylCoA C-myristoyltransferase, EC 2.3.1.16, 2.3.1.9
   Acetyl-CoA + Myristoyl-CoA <-> CoA + 3-Oxopalmitoyl-CoA  (cytosol)

7. Decanoyl-CoA:acetyl-CoA C-acyltransferase, EC 2.3.1.16, 2.3.1.9
   Acetyl-CoA + Decanoyl-CoA <-> CoA + 3-Oxododecanoyl-CoA  (cytosol)

8. Hexanoyl-CoA:acetyl-CoA C-acyltransferase, EC 2.3.1.16, 2.3.1.9
   Acetyl-CoA + Hexanoyl-CoA <-> CoA + 3-Oxooctanoyl-CoA  (cytosol)

9. rxn03796, EC 2.3.1.16, 2.3.1.9
   CoA + Benzoyl acetyl-CoA <-> H+ + Acetyl-CoA + Benzoyl-CoA  (cytosol)

10. Acyl-CoA:acetyl-CoA C-acyltransferase, EC 2.3.1.16, 2.3.1.9
   Acetyl-CoA + Acyl-CoA <-> CoA + 3-Oxoacyl-CoA  (cytosol)

11. Lauroyl-CoA:acetyl-CoA C-acyltransferase, EC 2.3.1.16, 2.3.1.9
   Acetyl-CoA + Lauroyl-CoA <-> CoA + 3-Oxotetradecanoyl-CoA  (cytosol)

12. rxn07681, EC 2.3.1.16, 2.3.1.9
   Acetyl-CoA + OPC6-CoA <-> CoA + 3-Oxo-OPC8-CoA  (cytosol)

13. rxn07685, EC 2.3.1.16, 2.3.1.9
   Acetyl-CoA + OPC4-CoA <-> CoA + 3-Oxo-OPC6-CoA  (cytosol)

14. rxn07689, EC 2.3.1.16, 2.3.1.9
   Acetyl-CoA + (+)-7-Isojasmonic acid CoA <-> CoA + 3-Oxo-OPC4-CoA  (cytosol)

15. rxn07727, EC 2.3.1.16, 2.3.1.9
   Acetyl-CoA + (4Z,7Z,10Z,13Z,16Z,19Z)-Docosahexaenoyl-CoA <-> CoA + (6Z,9Z,12Z,15Z,18Z,21Z)-3-Oxotetracosahexa-6,9,12,15,18,21-enoyl-CoA  (cytosol)

16. rxn07743, EC 2.3.1.16, 2.3.1.9
   Acetyl-CoA + (4Z,7Z,10Z,13Z,16Z)-Docosapentaenoyl-CoA <-> CoA + (6Z,9Z,12Z,15Z,18Z)-3-Oxotetracosapenta-6,9,12,15,18-enoyl-CoA  (cytosol)

17. 7-methyl-3-oxo-6-octenoyl-CoA:acetyl-CoA C-acyltransferase, EC 2.3.1.16, 2.3.1.9
   CoA + 7-Methyl-3-oxo-6-octenoyl-CoA <-> Acetyl-CoA + 5-Methylhex-4-enoyl-CoA  (cytosol)

18. 3-methylcrotonyl-CoA:acetyl-CoA C-acyltransferase, EC 2.3.1.16, 2.3.1.9
   CoA + 5-Methyl-3-oxo-4-hexenoyl-CoA <-> H+ + Acetyl-CoA + Dimethylacryloyl-CoA  (cytosol)

19. ATP:butanoate 1-phosphotransferase, EC 2.7.2.7, 2.7.2.1, 2.7.2.15, 2.7.2.14
   ATP + Butyrate <-> ADP + Butanoylphosphate  (cytosol)

20. ATP:branched-chain-fatty-acid 1-phosphotransferase, EC 2.7.2.7, 2.7.2.1, 2.7.2.15, 2.7.2.14
   H+ + ATP + Isobutyrate <-> ADP + 2-Methylpropionyl phosphate  (cytosol)

21. acetyl-CoA C-acyltransferase, putative / 3-ketoacyl-CoA thiolase, putative, EC 2.3.1.16, 2.3.1.9
   CoA + 3alpha,7alpha-Dihydroxy-5beta-24-oxocholestanoyl-CoA -> Propionyl-CoA + Chenodeoxyglycocholoyl-CoA  (cytosol)

22. 3-ketoacyl-CoA thiolase, EC 2.3.1.16, 2.3.1.9
   CoA + 3-Oxostearoyl-CoA -> H+ + Acetyl-CoA + Palmitoyl-CoA  (cytosol)

Subsystem: pyruvate fermentation to butanoate